A KEGG organism pathway
Organism: Campylobacter jejuni 32488 (Prokaryotes > Bacteria > Campylobacterota > Campylobacter) (part 2 of 2)
Projected from a reference pathway through KEGG orthologs, so not all of it need apply to this organism.

## Further reactions
* Prephenate <=> Phenylpyruvate. Prephenate <=> Phenylpyruvate + H2O + CO2 (R01373, EC 4.2.1.51). Catalysed by chorismate mutase / prephenate dehydratase: M635_05880.
* Phenylpyruvate <=> L-Phenylalanine. L-Phenylalanine + 2-Oxoglutarate <=> Phenylpyruvate + L-Glutamate (R00694, EC 2.6.1.1, 2.6.1.9). Catalysed by aspartate aminotransferase: M635_08115; histidinol-phosphate aminotransferase: M635_05885.
* L-Arogenate <=> L-Phenylalanine. L-Arogenate <=> L-Phenylalanine + H2O + CO2 (R00691, EC 4.2.1.51). Catalysed by chorismate mutase / prephenate dehydratase: M635_05880.
* trans,trans-Farnesyl diphosphate <=> di-trans,poly-cis-Undecaprenyl diphosphate. trans,trans-Farnesyl diphosphate + 8 Isopentenyl diphosphate <=> di-trans,poly-cis-Undecaprenyl diphosphate + 8 Diphosphate (R06447, EC 2.5.1.31). Catalysed by undecaprenyl diphosphate synthase: M635_08405.
* trans,trans-Farnesyl diphosphate <=> all-trans-Octaprenyl diphosphate. trans,trans-Farnesyl diphosphate + 5 Isopentenyl diphosphate <=> all-trans-Octaprenyl diphosphate + 5 Diphosphate (R09248, EC 2.5.1.90). Catalysed by octaprenyl-diphosphate synthase: M635_07050.
* Acyl-carrier protein + Malonyl-CoA <=> Malonyl-[acyl-carrier protein]. Malonyl-CoA + Acyl-carrier protein <=> CoA + Malonyl-[acyl-carrier protein] (R01626, EC 2.3.1.39). Catalysed by [acyl-carrier-protein] S-malonyltransferase: M635_04925.
* Acetyl-CoA <=> Malonyl-CoA. ATP + Acetyl-CoA + HCO3- <=> ADP + Orthophosphate + Malonyl-CoA (R00742, EC 6.4.1.2). Catalysed by acetyl-CoA carboxylase, biotin carboxylase subunit: M635_02145; acetyl-CoA carboxylase carboxyl transferase subunit alpha: M635_06560; acetyl-CoA carboxylase carboxyl transferase subunit beta: M635_04980; acetyl-CoA carboxylase biotin carboxyl carrier protein: M635_02150.
* Acetate <=> Acetyl-CoA. ATP + Acetate + CoA <=> AMP + Diphosphate + Acetyl-CoA (R00235, EC 6.2.1.1). Catalysed by acetyl-CoA synthetase: M635_03350.
* Malonyl-CoA <=> Dodecanoyl-[acyl-carrier protein]. Malonyl-CoA + Acetyl-CoA <=> Dodecanoyl-[acyl-carrier protein] (R11671). Catalysed by 3-oxoacyl-[acyl-carrier protein] reductase: M635_06520; enoyl-[acyl-carrier protein] reductase I: M635_02675; [acyl-carrier-protein] S-malonyltransferase: M635_04925.
* L-Aspartate <=> Oxaloacetate. L-Aspartate + 2-Oxoglutarate <=> Oxaloacetate + L-Glutamate (R00355, EC 2.6.1.1). Catalysed by aspartate aminotransferase: M635_08115.
* Oxaloacetate <=> Phosphoenolpyruvate. ATP + Oxaloacetate <=> ADP + Phosphoenolpyruvate + CO2 (R00341, EC 4.1.1.49). Catalysed by phosphoenolpyruvate carboxykinase (ATP): M635_00120.
* Pyruvate <=> Phosphoenolpyruvate. ATP + Pyruvate <=> ADP + Phosphoenolpyruvate (R00200, EC 2.7.1.40). Catalysed by pyruvate kinase: M635_06270.
* Pyruvate <=> Acetyl-CoA. 2 Reduced ferredoxin + Acetyl-CoA + CO2 + 2 H+ <=> 2 Oxidized ferredoxin + Pyruvate + CoA (R01196, EC 1.2.7.1, 1.2.7.11). Catalysed by 2-oxoglutarate/2-oxoacid ferredoxin oxidoreductase subunit alpha: M635_07025; 2-oxoglutarate/2-oxoacid ferredoxin oxidoreductase subunit beta: M635_07030; pyruvate-ferredoxin/flavodoxin oxidoreductase: M635_03075.
* 4-Coumarate <=> 4-Hydroxystyrene. 4-Coumarate <=> 4-Hydroxystyrene + CO2 (R02952, EC 4.1.1.102). Catalysed by flavin prenyltransferase: M635_08145.
* L-Tyrosine <=> 3-(4-Hydroxyphenyl)pyruvate. L-Tyrosine + 2-Oxoglutarate <=> 3-(4-Hydroxyphenyl)pyruvate + L-Glutamate (R00734, EC 2.6.1.1, 2.6.1.9). Catalysed by aspartate aminotransferase: M635_08115; histidinol-phosphate aminotransferase: M635_05885.
* Dimethylallyl diphosphate <=> tRNA containing 6-isopentenyladenosine. Dimethylallyl diphosphate + tRNA adenine <=> Diphosphate + tRNA containing 6-isopentenyladenosine (R01122, EC 2.5.1.75). Catalysed by tRNA dimethylallyltransferase: M635_05165.
* Dimethylallyl diphosphate <=> 1-Hydroxy-2-methyl-2-butenyl 4-diphosphate. Dimethylallyl diphosphate + 2 Oxidized ferredoxin + H2O <=> 1-Hydroxy-2-methyl-2-butenyl 4-diphosphate + 2 Reduced ferredoxin + 2 H+ (R08210, EC 1.17.7.4). Catalysed by 4-hydroxy-3-methylbut-2-en-1-yl diphosphate reductase: M635_08725.
* Chorismate <=> 3-[(1-Carboxyvinyl)oxy]benzoate. Chorismate <=> 3-[(1-Carboxyvinyl)oxy]benzoate + H2O (R10666, EC 4.2.1.151). Catalysed by chorismate dehydratase: M635_02120.
* 3-[(1-Carboxyvinyl)oxy]benzoate <=> 6-Amino-6-deoxyfutalosine. S-Adenosyl-L-methionine + 3-[(1-Carboxyvinyl)oxy]benzoate + H2O <=> 6-Amino-6-deoxyfutalosine + L-Methionine + HCO3- (R10667, EC 2.5.1.120). Catalysed by aminodeoxyfutalosine synthase: M635_02540.
* 6-Amino-6-deoxyfutalosine <=> Dehypoxanthine futalosine. 6-Amino-6-deoxyfutalosine + H2O <=> Dehypoxanthine futalosine + Adenine (R10668, EC 3.2.2.30). Catalysed by adenosylhomocysteine/aminodeoxyfutalosine nucleosidase: M635_04930.
* Dehypoxanthine futalosine <=> Cyclic dehypoxanthine futalosine. Dehypoxanthine futalosine + S-Adenosyl-L-methionine <=> Cyclic dehypoxanthine futalosine + 5'-Deoxyadenosine + L-Methionine (R08588, EC 1.21.98.1). Catalysed by cyclic dehypoxanthinyl futalosine synthase: M635_06645.
* Cyclic dehypoxanthine futalosine <=> 1,4-Dihydroxy-6-naphthoate. Cyclic dehypoxanthine futalosine <=> 1,4-Dihydroxy-6-naphthoate + Glycerone (R08589, EC 4.1.99.29). Catalysed by 5,8-dihydroxy-2-naphthoate synthase: M635_04080.
* 6-Amino-6-deoxyfutalosine <=> Futalosine. 6-Amino-6-deoxyfutalosine + H2O <=> Futalosine + Ammonia (R10695, EC 3.5.4.40). Catalysed by aminodeoxyfutalosine deaminase: M635_04705.
* 2-Oxoglutarate <=> Succinyl-CoA. 2 Reduced ferredoxin + Succinyl-CoA + CO2 + 2 H+ <=> 2 Oxidized ferredoxin + 2-Oxoglutarate + CoA (R01197, EC 1.2.7.11, 1.2.7.3). Catalysed by 2-oxoglutarate/2-oxoacid ferredoxin oxidoreductase subunit alpha: M635_07025; 2-oxoglutarate/2-oxoacid ferredoxin oxidoreductase subunit beta: M635_07030; 2-oxoglutarate ferredoxin oxidoreductase subunit delta: oorD (M635_07020); 2-oxoglutarate ferredoxin oxidoreductase subunit gamma: oorC (M635_07035).
* L-Glutamate <=> 2-Oxoglutarate. 2 L-Glutamate + NADP+ <=> L-Glutamine + 2-Oxoglutarate + NADPH + H+ (R00114, EC 1.4.1.13). Catalysed by glutamate synthase (NADPH) large chain: M635_04390; glutamate synthase (NADPH) small chain: M635_04400.
* L-Glutamate <=> L-Glutamyl 5-phosphate. ATP + L-Glutamate <=> ADP + L-Glutamyl 5-phosphate (R00239, EC 2.7.2.11). Catalysed by glutamate 5-kinase: M635_04830.
* L-Glutamate <=> N-Acetyl-L-glutamate. Acetyl-CoA + L-Glutamate <=> CoA + N-Acetyl-L-glutamate (R00259, EC 2.3.1.1). Catalysed by N-acetylglutamate synthase: M635_05415.
* N-Acetyl-L-glutamate <=> N-Acetyl-L-glutamate 5-phosphate. ATP + N-Acetyl-L-glutamate <=> ADP + N-Acetyl-L-glutamate 5-phosphate (R02649, EC 2.7.2.8). Catalysed by acetylglutamate kinase: M635_05420.
* Uroporphyrinogen I <=> Coproporphyrinogen I. Uroporphyrinogen I <=> Coproporphyrinogen I + 4 CO2 (R04972, EC 4.1.1.37). Catalysed by uroporphyrinogen decarboxylase: M635_01910.
* Heme <=> Biliverdin-IX-delta. Heme + 3 Reduced acceptor + 3 Oxygen <=> Biliverdin-IX-delta + CO + Fe2+ + 3 Acceptor + 3 H2O (R11816, EC 1.14.99.58). Catalysed by heme oxygenase (biliverdin-IX-beta and delta-forming): M635_03735.
* 3-Phospho-D-glycerate <=> 3-Phospho-D-glyceroyl phosphate. ATP + 3-Phospho-D-glycerate <=> ADP + 3-Phospho-D-glyceroyl phosphate (R01512, EC 2.7.2.3). Catalysed by phosphoglycerate kinase: pgk (M635_02685).
* 3-Phospho-D-glycerate <=> 3-Phosphonooxypyruvate. 3-Phospho-D-glycerate + NAD+ <=> 3-Phosphonooxypyruvate + NADH + H+ (R01513, EC 1.1.1.95). Catalysed by D-3-phosphoglycerate dehydrogenase / 2-oxoglutarate reductase: M635_08710.
* L-Serine <=> Pyruvate. L-Serine <=> Pyruvate + Ammonia (R00220, EC 4.3.1.17, 4.3.1.19). Catalysed by L-serine dehydratase: M635_03810; threonine dehydratase: M635_08425.
* L-Serine <=> O-Phospho-L-serine. O-Phospho-L-serine + H2O <=> L-Serine + Orthophosphate (R00582, EC 3.1.3.3). Catalysed by phosphoserine phosphatase: M635_05685.
* O-Phospho-L-serine <=> 3-Phosphonooxypyruvate. O-Phospho-L-serine + 2-Oxoglutarate <=> 3-Phosphonooxypyruvate + L-Glutamate (R04173, EC 2.6.1.52). Catalysed by phosphoserine aminotransferase: M635_05930.
* L-Cystathionine <=> L-Homocysteine. L-Cystathionine + H2O <=> L-Homocysteine + Ammonia + Pyruvate (R01286, EC 4.4.1.13). Catalysed by cysteine-S-conjugate beta-lyase: M635_02645.
* 2-(2'-Methylthio)ethylmalic acid <=> 3-(2'-Methylthio)ethylmalic acid (R08620, EC 4.2.1.170). Catalysed by 3-isopropylmalate/(R)-2-methylmalate dehydratase large subunit: M635_04300.
* 2-Oxo-5-methylthiopentanoic acid <=> Homomethionine. 2-Oxo-5-methylthiopentanoic acid + L-Amino acid <=> Homomethionine + 2-Oxo acid (R08622, EC 2.6.1.-). Catalysed by branched-chain amino acid aminotransferase: M635_05625.
* L-Homocysteine <=> L-Methionine. 5-Methyltetrahydropteroyltri-L-glutamate + L-Homocysteine <=> Tetrahydropteroyltri-L-glutamate + L-Methionine (R04405, EC 2.1.1.14). Catalysed by 5-methyltetrahydropteroyltriglutamate--homocysteine methyltransferase: M635_01695.
* 2-Phospho-D-glycerate <=> Phosphoenolpyruvate. 2-Phospho-D-glycerate <=> Phosphoenolpyruvate + H2O (R00658, EC 4.2.1.11). Catalysed by enolase 1/2/3: eno (M635_04070).
* 2-Phospho-D-glycerate <=> 3-Phospho-D-glycerate (R01518, EC 5.4.2.12). Catalysed by 2,3-bisphosphoglycerate-independent phosphoglycerate mutase: M635_06510.
* Ammonia <=> L-Glutamine. L-Glutamine + H2O <=> L-Glutamate + Ammonia (R00256, EC 3.5.1.2, 6.3.5.5). Catalysed by carbamoyl-phosphate synthase large subunit: M635_05670; carbamoyl-phosphate synthase small subunit: M635_03160; phosphoribosylformylglycinamidine synthase subunit PurQ / glutaminase: M635_06935.
* L-Proline <=> (S)-1-Pyrroline-5-carboxylate. L-Proline + NAD+ <=> (S)-1-Pyrroline-5-carboxylate + NADH + H+ (R01248, EC 1.5.1.2). Catalysed by pyrroline-5-carboxylate reductase: M635_01085.
* L-Proline <=> (S)-1-Pyrroline-5-carboxylate. L-Proline + NADP+ <=> (S)-1-Pyrroline-5-carboxylate + NADPH + H+ (R01251, EC 1.5.1.2). Catalysed by pyrroline-5-carboxylate reductase: M635_01085.
* L-Proline <=> (S)-1-Pyrroline-5-carboxylate. L-Proline + Quinone <=> (S)-1-Pyrroline-5-carboxylate + Hydroquinone (R01253, EC 1.5.5.2). Catalysed by RHH-type transcriptional regulator, proline utilization regulon repressor / proline dehydrogenase / delta 1-pyrroline-5-carboxylate dehydrogenase: M635_03205.
* CDP-diacylglycerol <=> Phosphatidylserine. CDP-diacylglycerol + L-Serine <=> CMP + Phosphatidylserine (R01800, EC 2.7.8.8). Catalysed by CDP-diacylglycerol---serine O-phosphatidyltransferase: M635_01275.
* Phosphatidylserine <=> Phosphatidylethanolamine. Phosphatidylserine <=> Phosphatidylethanolamine + CO2 (R02055, EC 4.1.1.65). Catalysed by phosphatidylserine decarboxylase: M635_01280, M635_08520.
* Phosphatidate <=> CDP-diacylglycerol. CTP + Phosphatidate <=> Diphosphate + CDP-diacylglycerol (R01799, EC 2.7.7.41). Catalysed by phosphatidate cytidylyltransferase: M635_02430.
* Phosphatidate <=> 1-Acyl-sn-glycerol 3-phosphate. Phosphatidate + CoA <=> 1-Acyl-sn-glycerol 3-phosphate + Acyl-CoA (R02241, EC 2.3.1.51). Catalysed by 1-acyl-sn-glycerol-3-phosphate acyltransferase: M635_06945.
* 1,2-Diacyl-sn-glycerol <=> Phosphatidate. ATP + 1,2-Diacyl-sn-glycerol <=> ADP + Phosphatidate (R02240, EC 2.7.1.107). Catalysed by diacylglycerol kinase (ATP): M635_05565.
* Phosphatidylcholine <=> (9Z,12Z,15Z)-Octadecatrienoic acid. Phosphatidylcholine + H2O <=> 1-Acyl-sn-glycero-3-phosphocholine + (9Z,12Z,15Z)-Octadecatrienoic acid (R07859, EC 3.1.1.4). Catalysed by phospholipase A1/A2: M635_02450.
* Phosphatidylcholine <=> (9Z,12Z,15Z)-Octadecatrienoic acid. Phosphatidylcholine + H2O <=> 2-Acyl-sn-glycero-3-phosphocholine + (9Z,12Z,15Z)-Octadecatrienoic acid (R07860, EC 3.1.1.32). Catalysed by phospholipase A1/A2: M635_02450.
* ADP <=> ATP. ATP + NDP <=> ADP + Nucleoside triphosphate (R00331, EC 2.7.4.6). Catalysed by nucleoside-diphosphate kinase: ndk (M635_05960).
* L-Glutamate 5-semialdehyde <=> L-Glutamyl 5-phosphate. L-Glutamate 5-semialdehyde + Orthophosphate + NADP+ <=> L-Glutamyl 5-phosphate + NADPH + H+ (R03313, EC 1.2.1.41). Catalysed by glutamate-5-semialdehyde dehydrogenase: M635_07135.
* N-Acetyl-L-glutamate 5-semialdehyde <=> N-Acetyl-L-glutamate 5-phosphate. N-Acetyl-L-glutamate 5-semialdehyde + Orthophosphate + NADP+ <=> N-Acetyl-L-glutamate 5-phosphate + NADPH + H+ (R03443, EC 1.2.1.38). Catalysed by N-acetyl-gamma-glutamyl-phosphate reductase: argC (M635_05410).
* sn-Glycerol 3-phosphate <=> Glycerone phosphate. sn-Glycerol 3-phosphate + NAD+ <=> Glycerone phosphate + NADH + H+ (R00842, EC 1.1.1.94). Catalysed by glycerol-3-phosphate dehydrogenase (NAD(P)+): M635_01670.
* sn-Glycerol 3-phosphate <=> Glycerone phosphate. sn-Glycerol 3-phosphate + NADP+ <=> Glycerone phosphate + NADPH + H+ (R00844, EC 1.1.1.94). Catalysed by glycerol-3-phosphate dehydrogenase (NAD(P)+): M635_01670.
* sn-Glycerol 3-phosphate <=> 1-Acyl-sn-glycerol 3-phosphate. Acyl phosphate + sn-Glycerol 3-phosphate <=> 1-Acyl-sn-glycerol 3-phosphate + Orthophosphate (R12241, EC 2.3.1.275). Catalysed by acyl phosphate:glycerol-3-phosphate acyltransferase: M635_06090.
* D-Ribulose 5-phosphate <=> D-Xylulose 5-phosphate (R01529, EC 5.1.3.1). Catalysed by ribulose-phosphate 3-epimerase: M635_06590.
* 2-Polyprenyl-6-methoxy-1,4-benzoquinone <=> 2-Polyprenyl-3-methyl-6-methoxy-1,4-benzoquinone. 2-Polyprenyl-6-methoxy-1,4-benzoquinone + S-Adenosyl-L-methionine <=> 2-Polyprenyl-3-methyl-6-methoxy-1,4-benzoquinone + S-Adenosyl-L-homocysteine (R08774). Catalysed by demethylmenaquinone methyltransferase / 2-methoxy-6-polyprenyl-1,4-benzoquinol methylase: M635_05920.
* D-Fructose 1,6-bisphosphate <=> Glycerone phosphate + D-Glyceraldehyde 3-phosphate (R01068, EC 4.1.2.13). Catalysed by fructose-bisphosphate aldolase, class II: M635_07350.
* D-Glyceraldehyde 3-phosphate <=> Glycerone phosphate (R01015, EC 5.3.1.1). Catalysed by triosephosphate isomerase (TIM): M635_02680.
* D-Glyceraldehyde 3-phosphate <=> 3-Phospho-D-glyceroyl phosphate. D-Glyceraldehyde 3-phosphate + Orthophosphate + NAD+ <=> 3-Phospho-D-glyceroyl phosphate + NADH + H+ (R01061, EC 1.2.1.12). Catalysed by glyceraldehyde 3-phosphate dehydrogenase (phosphorylating): M635_02690.
* D-Glyceraldehyde 3-phosphate + D-Fructose 6-phosphate <=> D-Erythrose 4-phosphate + D-Xylulose 5-phosphate. D-Fructose 6-phosphate + D-Glyceraldehyde 3-phosphate <=> D-Erythrose 4-phosphate + D-Xylulose 5-phosphate (R01067, EC 2.2.1.1). Catalysed by transketolase: M635_03915.
* D-Glyceraldehyde 3-phosphate + Sedoheptulose 7-phosphate <=> D-Xylulose 5-phosphate + D-Ribose 5-phosphate. Sedoheptulose 7-phosphate + D-Glyceraldehyde 3-phosphate <=> D-Ribose 5-phosphate + D-Xylulose 5-phosphate (R01641, EC 2.2.1.1). Catalysed by transketolase: M635_03915.
* D-Ribose 5-phosphate <=> 5-Phospho-alpha-D-ribose 1-diphosphate. ATP + D-Ribose 5-phosphate <=> AMP + 5-Phospho-alpha-D-ribose 1-diphosphate (R01049, EC 2.7.6.1). Catalysed by ribose-phosphate pyrophosphokinase: M635_00050.
* D-Ribose 5-phosphate <=> D-Ribulose 5-phosphate (R01056, EC 5.3.1.6). Catalysed by ribose 5-phosphate isomerase B: M635_00085.
* D-Glyceraldehyde 3-phosphate + Sedoheptulose 7-phosphate <=> D-Erythrose 4-phosphate + D-Fructose 6-phosphate. Sedoheptulose 7-phosphate + D-Glyceraldehyde 3-phosphate <=> D-Erythrose 4-phosphate + D-Fructose 6-phosphate (R08575, EC 2.2.1.2). Catalysed by transaldolase: M635_05680.
* D-Fructose 6-phosphate <=> D-Fructose 1,6-bisphosphate. D-Fructose 1,6-bisphosphate + H2O <=> D-Fructose 6-phosphate + Orthophosphate (R00762, EC 3.1.3.11). Catalysed by fructose-1,6-bisphosphatase I: M635_08485.
* Indole <=> L-Tryptophan. L-Serine + Indole <=> L-Tryptophan + H2O (R00674, EC 4.2.1.20). Catalysed by tryptophan synthase alpha chain: M635_06050; tryptophan synthase beta chain: M635_06045.
* L-Arginine <=> Agmatine. L-Arginine <=> Agmatine + CO2 (R00566, EC 4.1.1.19). Catalysed by arginine decarboxylase: M635_08125.
* Agmatine <=> N-Carbamoylputrescine. Agmatine + H2O <=> N-Carbamoylputrescine + Ammonia (R01416, EC 3.5.3.12). Catalysed by agmatine deiminase: M635_00245.
* Agmatine <=> N1-[(S)-3-amino-3-carboxypropyl]agmatine. N1-[(S)-3-amino-3-carboxypropyl]agmatine + NADP+ + H2O <=> Agmatine + L-Aspartate 4-semialdehyde + NADPH + H+ (R13291, EC 1.5.1.55). Catalysed by carboxyaminopropylagmatine dehydrogenase: M635_05190.
* N1-[(S)-3-amino-3-carboxypropyl]agmatine <=> N1-(3-Aminopropyl)agmatine. N1-[(S)-3-amino-3-carboxypropyl]agmatine <=> N1-(3-Aminopropyl)agmatine + CO2 (R13284, EC 4.1.1.127). Catalysed by carboxyaminopropylagmatine decarboxylase: M635_03270.
* Prephenate <=> 3-(4-Hydroxyphenyl)pyruvate. Prephenate + NAD+ <=> 3-(4-Hydroxyphenyl)pyruvate + CO2 + NADH + H+ (R01728, EC 1.3.1.12). Catalysed by prephenate dehydrogenase: M635_04995.
* Isocitrate <=> Oxalosuccinate. Isocitrate + NADP+ <=> Oxalosuccinate + NADPH + H+ (R01899, EC 1.1.1.42). Catalysed by isocitrate dehydrogenase: M635_07000.
* Oxalosuccinate <=> 2-Oxoglutarate. Oxalosuccinate <=> 2-Oxoglutarate + CO2 (R00268, EC 1.1.1.42). Catalysed by isocitrate dehydrogenase: M635_07000.
* (S)-Malate <=> Oxaloacetate. (S)-Malate + Quinone <=> Oxaloacetate + Hydroquinone (R00361, EC 1.1.5.4). Catalysed by malate dehydrogenase (quinone): M635_06275.
* (S)-Malate <=> Fumarate. (S)-Malate <=> Fumarate + H2O (R01082, EC 4.2.1.2). Catalysed by fumarate hydratase, class II: fumC (M635_02520).
* D-Glucose 1-phosphate <=> alpha-D-Glucose 6-phosphate (R00959, EC 5.4.2.2). Catalysed by phosphomannomutase / phosphoglucomutase: M635_02710.
* alpha-D-Glucose 6-phosphate <=> beta-D-Glucose 6-phosphate (R02739, EC 5.3.1.9). Catalysed by glucose-6-phosphate isomerase: M635_03340.
* alpha-D-Glucose 6-phosphate <=> beta-D-Fructose 6-phosphate (R02740, EC 5.3.1.9). Catalysed by glucose-6-phosphate isomerase: M635_03340.
* alpha-D-Glucose 6-phosphate <=> D-Fructose 6-phosphate (R13199, EC 5.3.1.9). Catalysed by glucose-6-phosphate isomerase: M635_03340.
* D-Glucose 1-phosphate <=> D-Glucose 6-phosphate (R08639, EC 5.4.2.2). Catalysed by phosphomannomutase / phosphoglucomutase: M635_02710.
* D-Glucose 6-phosphate <=> D-Fructose 6-phosphate (R00771, EC 5.3.1.9). Catalysed by glucose-6-phosphate isomerase: M635_03340.
* 1D-myo-Inositol 3-phosphate <=> myo-Inositol. 1D-myo-Inositol 3-phosphate + H2O <=> myo-Inositol + Orthophosphate (R01187, EC 3.1.3.25). Catalysed by myo-inositol-1(or 4)-monophosphatase: M635_04985.
* L-Homoserine <=> O-Succinyl-L-homoserine. Succinyl-CoA + L-Homoserine <=> CoA + O-Succinyl-L-homoserine (R01777, EC 2.3.1.46). Catalysed by homoserine O-succinyltransferase/O-acetyltransferase: M635_04340.
* Succinate <=> Succinyl-CoA. ATP + Succinate + CoA <=> ADP + Orthophosphate + Succinyl-CoA (R00405, EC 6.2.1.5). Catalysed by succinyl-CoA synthetase alpha subunit: M635_07015; succinyl-CoA synthetase beta subunit: sucC (M635_07010).
* Succinate <=> Fumarate. Quinone + Succinate <=> Hydroquinone + Fumarate (R02164, EC 1.3.5.1). Catalysed by succinate dehydrogenase flavoprotein subunit: M635_06355; succinate dehydrogenase iron-sulfur subunit: M635_06535; succinate dehydrogenase cytochrome b subunit: M635_06540; succinate dehydrogenase iron-sulfur subunit: frdB (M635_06360); succinate dehydrogenase subunit C: M635_06350.
* L-Threonine <=> 2-Oxobutanoate. L-Threonine <=> 2-Oxobutanoate + Ammonia (R00996, EC 4.3.1.19). Catalysed by threonine dehydratase: M635_08425.
* Fe-coproporphyrin III <=> Coproporphyrin III. Fe-coproporphyrin III + 2 H+ <=> Coproporphyrin III + Fe2+ (R11329, EC 4.99.1.9). Catalysed by protoporphyrin/coproporphyrin ferrochelatase: M635_06880.
* Aminofructose 6-phosphate <=> Iminoerythrose 4-phosphate. Aminofructose 6-phosphate + D-Ribose 5-phosphate <=> Iminoerythrose 4-phosphate + Sedoheptulose 7-phosphate (R06590, EC 2.2.1.1). Catalysed by transketolase: M635_03915.
* AMP <=> ADP. ATP + AMP <=> 2 ADP (R00127, EC 2.7.4.3). Catalysed by adenylate kinase: M635_07545.
* IMP <=> 1-(5'-Phosphoribosyl)-5-formamido-4-imidazolecarboxamide. IMP + H2O <=> 1-(5'-Phosphoribosyl)-5-formamido-4-imidazolecarboxamide (R01127, EC 3.5.4.10). Catalysed by phosphoribosylaminoimidazolecarboxamide formyltransferase / IMP cyclohydrolase: M635_00255.
* IMP <=> Xanthosine 5'-phosphate. IMP + NAD+ + H2O <=> Xanthosine 5'-phosphate + NADH + H+ (R01130, EC 1.1.1.205). Catalysed by IMP dehydrogenase: M635_01000.
* Xanthosine 5'-phosphate <=> Xanthine. Xanthosine 5'-phosphate + Diphosphate <=> Xanthine + 5-Phospho-alpha-D-ribose 1-diphosphate (R02142, EC 2.4.2.22). Catalysed by xanthine phosphoribosyltransferase: M635_02550.
* Xanthosine 5'-phosphate <=> Xanthosine. Xanthosine 5'-phosphate + H2O <=> Xanthosine + Orthophosphate (R02719, EC 3.1.3.5). Catalysed by 5'/3'-nucleotidase: M635_05760.
* L-Asparagine <=> L-Aspartate. L-Asparagine + H2O <=> L-Aspartate + Ammonia (R00485, EC 3.5.1.1). Catalysed by L-asparaginase: ansB (M635_04505).
* Sulfate <=> Adenylyl sulfate. ATP + Sulfate <=> Diphosphate + Adenylyl sulfate (R00529, EC 2.7.7.4). Catalysed by sulfate adenylyltransferase subunit 1: cysN (M635_02960); sulfate adenylyltransferase subunit 2: M635_02955; sulfate adenylyltransferase: M635_03715.
* (S)-Lactate <=> Pyruvate. (S)-Lactate + NAD+ <=> Pyruvate + NADH + H+ (R00703, EC 1.1.1.27). Catalysed by L-lactate dehydrogenase: M635_01525.
* Ethanol <=> Acetaldehyde. Ethanol + NADP+ <=> Acetaldehyde + NADPH + H+ (R00746, EC 1.1.1.2). Catalysed by alcohol dehydrogenase (NADP+): M635_03405.
* 5-Phosphoribosylamine <=> 5-Phospho-alpha-D-ribose 1-diphosphate. 5-Phosphoribosylamine + Diphosphate + L-Glutamate <=> L-Glutamine + 5-Phospho-alpha-D-ribose 1-diphosphate + H2O (R01072, EC 2.4.2.14). Catalysed by amidophosphoribosyltransferase: M635_05310.
* L-Leucine <=> 4-Methyl-2-oxopentanoate. L-Leucine + 2-Oxoglutarate <=> 4-Methyl-2-oxopentanoate + L-Glutamate (R01090, EC 2.6.1.42). Catalysed by branched-chain amino acid aminotransferase: M635_05625.
* Apo-[acyl-carrier protein] <=> Acyl-carrier protein. CoA + Apo-[acyl-carrier protein] <=> Adenosine 3',5'-bisphosphate + Acyl-carrier protein (R01625, EC 2.7.8.7). Catalysed by holo-[acyl-carrier protein] synthase: M635_02720.
* N-Acetylornithine <=> N-Acetyl-L-glutamate 5-semialdehyde. N-Acetylornithine + 2-Oxoglutarate <=> N-Acetyl-L-glutamate 5-semialdehyde + L-Glutamate (R02283, EC 2.6.1.11). Catalysed by acetylornithine/N-succinyldiaminopimelate aminotransferase: M635_05425.
* 5-Phosphoribosylamine <=> 5'-Phosphoribosylglycinamide. ATP + 5-Phosphoribosylamine + Glycine <=> ADP + Orthophosphate + 5'-Phosphoribosylglycinamide (R04144, EC 6.3.4.13). Catalysed by phosphoribosylamine---glycine ligase: M635_01945.
* 5'-Phosphoribosylglycinamide <=> 5'-Phosphoribosyl-N-formylglycinamide. 10-Formyltetrahydrofolate + 5'-Phosphoribosylglycinamide <=> Tetrahydrofolate + 5'-Phosphoribosyl-N-formylglycinamide (R04325, EC 2.1.2.2). Catalysed by phosphoribosylglycinamide formyltransferase 1: M635_05265.
* 5'-Phosphoribosyl-N-formylglycinamide <=> 2-(Formamido)-N1-(5'-phosphoribosyl)acetamidine. ATP + 5'-Phosphoribosyl-N-formylglycinamide + L-Glutamine + H2O <=> ADP + Orthophosphate + 2-(Formamido)-N1-(5'-phosphoribosyl)acetamidine + L-Glutamate (R04463, EC 6.3.5.3). Catalysed by phosphoribosylformylglycinamidine synthase subunit PurS: M635_06930; phosphoribosylformylglycinamidine synthase subunit PurQ / glutaminase: M635_06935; phosphoribosylformylglycinamidine synthase subunit PurL: M635_00265.
* 2-(Formamido)-N1-(5'-phosphoribosyl)acetamidine <=> Aminoimidazole ribotide. ATP + 2-(Formamido)-N1-(5'-phosphoribosyl)acetamidine <=> ADP + Orthophosphate + Aminoimidazole ribotide (R04208, EC 6.3.3.1). Catalysed by phosphoribosylformylglycinamidine cyclo-ligase: M635_03310.
* 5-Carboxyamino-1-(5-phospho-D-ribosyl)imidazole <=> 1-(5-Phospho-D-ribosyl)-5-amino-4-imidazolecarboxylate (R07405, EC 5.4.99.18). Catalysed by 5-(carboxyamino)imidazole ribonucleotide mutase: M635_07840.
* 1-(5-Phospho-D-ribosyl)-5-amino-4-imidazolecarboxylate <=> 1-(5'-Phosphoribosyl)-5-amino-4-(N-succinocarboxamide)-imidazole. ATP + 1-(5-Phospho-D-ribosyl)-5-amino-4-imidazolecarboxylate + L-Aspartate <=> ADP + Orthophosphate + 1-(5'-Phosphoribosyl)-5-amino-4-(N-succinocarboxamide)-imidazole (R04591, EC 6.3.2.6). Catalysed by phosphoribosylaminoimidazole-succinocarboxamide synthase: M635_06925.
* 1-(5'-Phosphoribosyl)-5-amino-4-(N-succinocarboxamide)-imidazole <=> 1-(5'-Phosphoribosyl)-5-amino-4-imidazolecarboxamide. 1-(5'-Phosphoribosyl)-5-amino-4-(N-succinocarboxamide)-imidazole <=> Fumarate + 1-(5'-Phosphoribosyl)-5-amino-4-imidazolecarboxamide (R04559, EC 4.3.2.2). Catalysed by adenylosuccinate lyase: M635_04475.
* 1-(5'-Phosphoribosyl)-5-amino-4-imidazolecarboxamide <=> 1-(5'-Phosphoribosyl)-5-formamido-4-imidazolecarboxamide. 10-Formyltetrahydrofolate + 1-(5'-Phosphoribosyl)-5-amino-4-imidazolecarboxamide <=> Tetrahydrofolate + 1-(5'-Phosphoribosyl)-5-formamido-4-imidazolecarboxamide (R04560, EC 2.1.2.3). Catalysed by phosphoribosylaminoimidazolecarboxamide formyltransferase / IMP cyclohydrolase: M635_00255.
* 2-Octaprenyl-6-methoxy-1,4-benzoquinone <=> 2-Octaprenyl-3-methyl-6-methoxy-1,4-benzoquinone. 2-Octaprenyl-6-methoxy-1,4-benzoquinone + S-Adenosyl-L-methionine <=> 2-Octaprenyl-3-methyl-6-methoxy-1,4-benzoquinone + S-Adenosyl-L-homocysteine (R04990). Catalysed by demethylmenaquinone methyltransferase / 2-methoxy-6-polyprenyl-1,4-benzoquinol methylase: M635_05920.
* UDP-glucose <=> D-Glucose 1-phosphate. UTP + D-Glucose 1-phosphate <=> Diphosphate + UDP-glucose (R00289, EC 2.7.7.9). Catalysed by UTP--glucose-1-phosphate uridylyltransferase: M635_03345.

## Other genes on the map
* M635_05945: phosphate acyltransferase [K03621; EC 2.3.1.274]
* M635_00235: apolipoprotein acyltransferase [K12251; EC 3.5.1.53]

The pathway described above: Biosynthesis of secondary metabolites - Campylobacter jejuni 32488
KEGG pathway cjz01110

## Modules complete in this genome
* Valine/isoleucine biosynthesis, pyruvate => valine / 2-oxobutanoate => isoleucine (M00019)
* Cysteine biosynthesis, serine => cysteine (M00021)
* Shikimate pathway, phosphoenolpyruvate + erythrose-4P => chorismate (M00022)
* Tryptophan biosynthesis, chorismate => tryptophan (M00023)
* Histidine biosynthesis, PRPP => histidine (M00026)
* Threonine biosynthesis, aspartate => homoserine => threonine (M00018)
* Heme biosynthesis, plants and bacteria, glutamate => heme (M00121)
* Leucine biosynthesis, 2-oxoisovalerate => 2-oxoisocaproate (M00432)
